A KEGG organism pathway
Organism: Mycoplasma mycoides subsp. mycoides SC PG1 (Prokaryotes > Bacteria > Mycoplasmatota > Mycoplasma)
The steps and any description are KEGG's general ones. This genome's genes are matched to them by orthology.

[Reactions]
D-Glucose 1-phosphate => UDP-glucose. UTP + D-Glucose 1-phosphate <=> Diphosphate + UDP-glucose (R00289, EC 2.7.7.9). Catalysed by UTP--glucose-1-phosphate uridylyltransferase: galU (MSC_0990), galU (MSC_0110).
D-Glucose 1-phosphate <=> D-Glucose 6-phosphate (R08639, EC 5.4.2.2). Catalysed by phosphoglucomutase: manB (MSC_0829).
D-Glucose => D-Glucose 6-phosphate. ATP + D-Glucose <=> ADP + D-Glucose 6-phosphate (R00299, EC 2.7.1.2). Catalysed by glucokinase: glk (MSC_0863), glk (MSC_0875).
D-Glucose 6-phosphate <=> D-Fructose 6-phosphate (R00771, EC 5.3.1.9). Catalysed by glucose-6-phosphate isomerase: pgi (MSC_0505).
alpha,alpha'-Trehalose 6-phosphate => D-Glucose + D-Glucose 6-phosphate. H2O + alpha,alpha'-Trehalose 6-phosphate <=> D-Glucose + D-Glucose 6-phosphate (R00837, EC 3.2.1.93). Catalysed by trehalose-6-phosphate hydrolase: aglA (MSC_0748).
alpha,alpha-Trehalose => alpha,alpha'-Trehalose 6-phosphate. alpha,alpha-Trehalose + Protein N(pi)-phospho-L-histidine <=> alpha,alpha'-Trehalose 6-phosphate + Protein histidine (R02780, EC 2.7.1.201). Catalysed by sugar PTS system EIIA component: crr (MSC_0274); trehalose PTS system EIIBC or EIIBCA component: pts (MSC_0749).
6-Phospho-beta-D-glucosyl-(1,4)-D-glucose => D-Glucose 6-phosphate + D-Glucose. 6-Phospho-beta-D-glucosyl-(1,4)-D-glucose + H2O <=> D-Glucose + D-Glucose 6-phosphate (R00839, EC 3.2.1.86). Catalysed by 6-phospho-beta-glucosidase: bgl (MSC_0840).
Maltose => Maltose 6'-phosphate. Protein N(pi)-phospho-L-histidine + Maltose <=> Protein histidine + Maltose 6'-phosphate (R04111, EC 2.7.1.208). Catalysed by sugar PTS system EIIA component: crr.
Sucrose => Sucrose 6-phosphate. Sucrose + Protein N(pi)-phospho-L-histidine <=> Sucrose 6-phosphate + Protein histidine (R00811, EC 2.7.1.211). Catalysed by sucrose PTS system EIIBCA or EIIBC component: pts (MSC_0646).

Name of this pathway: Starch and sucrose metabolism - Mycoplasma mycoides subsp. mycoides SC PG1
KEGG pathway mmy00500
Class: Metabolism > Carbohydrate metabolism
